Cardiolipin Biosynthesis CL(14:0/15:0/15:1(11Z)/22:1(9Z)) (SMP0007847, PW008705)

Organism: Saccharomyces cerevisiae
Category: Metabolite Pathway / Metabolic

Steps:
1. Hydrogen Ion + Glycerone phosphate + NADPH => NADP + Glycerol 3-phosphate
2. (2E)-Hexadecenoyl-CoA + Glycerol 3-phosphate => Coenzyme A + 1-palmitoylglycerol 3-phosphate; catalyst: Glycerol-3-phosphate O-acyltransferase (GPT2, SCT1)
3. Palmityl-CoA + 1-palmitoylglycerol 3-phosphate => Coenzyme A + PA(14:0/15:0); catalyst: oleoyl-CoA: lysophosphatidate acyltransferase (LOA1, ALE1, TGL4, SLC1, TGL5)
4. Transport: PA(14:0/15:0) [Mitochondrial Outer Membrane] => PA(14:0/15:0) [Inner Membrane]; transporter: Ups1/Mdm35p heterodimer (UPS1, MDM35)
5. Transport: PA(14:0/15:0) [Endoplasmic Reticulum] => PA(14:0/15:0) [Mitochondrial Outer Membrane]; transporter: ERMES COMPLEX (MMM1, MDM12, MDM10, MDM34)
6. Cytidine triphosphate + PA(14:0/15:0) + Hydrogen Ion => CDP-DG(14:0/15:0) + Pyrophosphate; catalyst: Phosphatidate cytidylyltransferase (CDS1, TAM41); EC 2.7.7.41
7. CDP-DG(14:0/15:0) + Glycerol 3-phosphate => Cytidine monophosphate + Hydrogen Ion + PGP(14:0/15:0); catalyst: CDP-diacylglycerol--glycerol-3-phosphate 3-phosphatidyltransferase (PGS1); EC 2.7.8.5
8. Water + PGP(14:0/15:0) => PG(14:0/15:0) + Phosphate; catalyst: Phosphatidylglycerophosphatase GEP4, mitochondrial (GEP4); EC 3.1.3.27
9. PG(14:0/15:0) + CDP-DG(15:1(11Z)/22:1(9Z)) => Cytidine monophosphate + CL(14:0/15:0/15:1(11Z)/22:1(9Z)) + Hydrogen Ion; catalyst: Cardiolipin synthase (CMP-forming) (CRD1); EC 2.7.8.41
10. CL(14:0/15:0/15:1(11Z)/22:1(9Z)) => CL(14:0/15:0/15:1(11Z)/22:1(9Z)) (the change is not specified)
11. CL(14:0/15:0/15:1(11Z)/22:1(9Z)) => 1-MLCL(0:0/16:0/16:0/16:0); catalyst: lipase Cldp1 (CENPK1137D_3078)
12. 1-MLCL(0:0/16:0/16:0/16:0) => 2-MLCL(16:0/16:0/16:0/0:0)
13. 2-MLCL(16:0/16:0/16:0/0:0) => 2-MLCL(16:0/16:0/16:0/0:0) (the change is not specified)
14. 2-MLCL(16:0/16:0/16:0/0:0) => CL(14:0/15:0/15:1(11Z)/22:1(9Z)); catalyst: transacylase Taz1p (CENPK1137D_1833)

Proteins:
Glycerol-3-phosphate O-acyltransferase 2 (GPT2, P36148); Glycerol-3-phosphate O-acyltransferase 1 (SCT1, P32784); acyl-CoA:lyso-phospholipid acyltransferase (ALE1, Q08548); Probable 1-acyl-sn-glycerol-3-phosphate acyltransferase (SLC1, P33333); Lipase 4 (TGL4, P36165); Lysophosphatidic acid:oleoyl-CoA acyltransferase 1 (LOA1, Q06508); Lipase 5 (TGL5, Q12043); CDP-diacylglycerol--glycerol-3-phosphate 3-phosphatidyltransferase (PGS1, P25578); Phosphatidate cytidylyltransferase, mitochondrial (TAM41, P53230); Phosphatidylglycerophosphatase GEP4, mitochondrial (GEP4, P38812); Protein UPS1, mitochondrial (UPS1, Q05776); Mitochondrial distribution and morphology protein 34 (MDM34, P53083); Phosphatidate cytidylyltransferase (CDS1, P38221); Mitochondrial distribution and morphology protein 35 (MDM35, O60200); Maintenance of mitochondrial morphology protein 1 (MMM1, P41800); Mitochondrial distribution and morphology protein 10 (MDM10, P18409); Mitochondrial distribution and morphology protein 12 (MDM12, Q92328); Cardiolipin synthase (CMP-forming) (CRD1, Q07560); lipase Cldp1 (CENPK1137D_3078, N1P9W4); transacylase Taz1p (CENPK1137D_1833, N1NWI7)

Metabolites:
(2E)-Hexadecenoyl-CoA; 1-MLCL(0:0/16:0/16:0/16:0); 1-palmitoylglycerol 3-phosphate; 2-MLCL(16:0/16:0/16:0/0:0); CDP-DG(14:0/15:0); CDP-DG(15:1(11Z)/22:1(9Z)); CL(14:0/15:0/15:1(11Z)/22:1(9Z)); Coenzyme A; Cytidine monophosphate; Cytidine triphosphate; Glycerol 3-phosphate; Glycerone phosphate; Hydrogen Ion; NADP; NADPH; PA(14:0/15:0); PG(14:0/15:0); PGP(14:0/15:0); Palmityl-CoA; Phosphate; Pyrophosphate; Water

Summary:
The biosynthesis of cardiolipin (CL) begins in the endoplasmic reticulum. Glycerone phosphate interacts with an NADPH resulting in the release of NADP and glycerol 3-phosphate. Glycerol 3-phosphate reacts with glycerol-3-phosphate O-acyltransferase resulting in the release of 1-acyl-sn-glycerol 3-phosphate (lysophosphatidic acid or LysoPA). The resulting compound reacts with an acyl-CoA via lysophosphatidate acyltransferase, resulting in the release of a phosphatidic acid (PA or 1,2-diacyl-sn-glycerol 3-phosphate). Phosphatidic acid is transported to the mitochondrial outer membrane. Once in, it gets transported into the mitochondrial inner membrane. The phosphatidic acid reacts with cytidine triphosphate through a phosphatidate cytidyltransferase resulting in the release of a CDP-diacylglycerol (CDP-DG). The resulting compound reacts with a glycerol 3-phosphate through a CDP-diacylglycerol-glycerol-3-phosphate 3-phosphatidyltransferase resulting in the release of cytidine monophosphate and phosphatidylglycerophosphate (PGP). PGP reacts with phosphatidylglycerophosphatase GEP4 resulting in the release of phosphatidylglycerol (PG). PG reacts with a CDP-DG through a cardiolipin synthase resulting in the release of CL and cytidine monophosphate. Cardiolipin remodelling begins with the removal of an acyl chain to form 1-monolysocardiolipin (1-MLCL) via the lipase Cld1p. This is followed by the enzyme Taz1p transferring an acyl chain from a phospholipid (e.g. phosphatidylcholine) to reform cardiolipin.

References:
PMID 8196651, PMID 7961476, PMID 15210723, PMID 7476212, PMID 8789261, PMID 9169874, PMID 11544256, PMID 8196765, PMID 24374639, PMID 7608137, PMID 1332308, PMID 8972579, PMID 8203164